One subsystem of Gut microbiome atlas model msp_1979, a genome-scale metabolic model of Lachnospiraceae bacterium UBA3273 (metagenomic species pangenome msp_1979): 3 reactions.
The model file names no subsystems; reactions are grouped by the subsystem or pathway that their identifiers have in BiGG, VMH, KEGG or MetaCyc, so a group may be only a fragment of its pathway.

- ATP + Pyridoxal → ADP + Pyridoxal phosphate in the cytosol. ATP:pyridoxal 5'-phosphotransferase (EC 2.7.1.35), no gene assigned.
- 2-Oxoglutarate + 4-(Phosphonooxy)-threonine ⇌ L-Glutamate + 2-Oxo-3-hydroxy-4-phosphobutanoate in the cytosol. O-Phospho-4-hydroxy-L-threonine:2-oxoglutarate aminotransferase (EC 2.6.1.52), no gene assigned.
- H2O + 4-(Phosphonooxy)-threonine → Phosphate + H+ + 4-Hydroxy-L-threonine in the cytosol. O-Phospho-4-hydroxy-L-threonine phospho-lyase (adding water) (EC 4.2.3.1), no gene assigned.

Subsystem: Vitamin B6 metabolism